Aminobenzoate degradation in Lactiplantibacillus plantarum
Subsystem of Lactobacillus plantarum strain RI-506 (Tjmoutinho/Lactobacillus), a genome-scale metabolic model of Lactiplantibacillus plantarum. It holds 3 reactions and 2 genes.
The model file names no subsystems; reactions are grouped by the subsystem or pathway that their identifiers have in BiGG, VMH, KEGG or MetaCyc, so a group may be only a fragment of its pathway.

reaction | equation | compartment | EC | gene rule | PMID
rxn03869_c: Acylamide aminohydrolase | H2O + Benzamide => NH3 + Benzoate | cytosol | 3.5.1.4 | 1590_._370_._peg_._888 | -
rxn03721_c: rxn03721 | H2O + DNTP <=> H+ + PNP + DETP | cytosol | 3.1.8.1 | 1590_._370_._peg_._990 | -
rxn03837_c: rxn03837 | H2O + Paraoxon <=> H+ + PNP + Diethylphosphoric acid | cytosol | 3.1.8.1 | 1590_._370_._peg_._990 | -

Genes: 1590_._370_._peg_._888, 1590_._370_._peg_._990